Pathway: Homologous recombination - Achromobacter sp. JD417
KEGG pathway achj03440
Organism: Achromobacter sp. JD417 (Prokaryotes > Bacteria > Betaproteobacteria > Achromobacter)
Genes are placed on KEGG's reference pathway by orthology. The organism may not use every step.
Only part of this genome's gene assignments is listed here.
Class: Genetic Information Processing > Replication and repair

Homologous recombination (HR) is essential for the accurate repair of DNA double-strand breaks (DSBs), potentially lethal lesions. HR takes place in the late S-G2 phase of the cell cycle and involves the generation of a single-stranded region of DNA, followed by strand invasion, formation of a Holliday junction, DNA synthesis using the intact strand as a template, branch migration and resolution. It is investigated that RecA/Rad51 family proteins play a central role. The breast cancer susceptibility protein Brca2 and the RecQ helicase BLM (Bloom syndrome mutated) are tumor suppressors that maintain genome integrity, at least in part, through HR.

## Genes
  pnp (LN047_05645): polyribonucleotide nucleotidyltransferase [K00962; EC 2.7.7.8]
  ruvC (LN047_05050): crossover junction endodeoxyribonuclease RuvC [K01159; EC 3.1.21.10]
  dnaG (LN047_09060): DNA primase [K02316; EC 2.7.7.101]
  polA (LN047_07660): DNA polymerase I [K02335; EC 2.7.7.7]
  dnaE (LN047_08560): DNA polymerase III subunit alpha [K02337; EC 2.7.7.7]
  dnaN (LN047_00010): DNA polymerase III subunit beta [K02338; EC 2.7.7.7]
  holB (LN047_11605): DNA polymerase III subunit delta' [K02341; EC 2.7.7.7]
  dnaX (LN047_21495): DNA polymerase III subunit gamma/tau [K02343; EC 2.7.7.7]
  priB (LN047_07785): primosomal replication protein N [K02686]
  ssb (LN047_20945): single-strand DNA-binding protein [K03111]
  ssb (LN047_27955): single-strand DNA-binding protein [K03111]
  ruvB (LN047_05030): holliday junction DNA helicase RuvB [K03551; EC 5.6.2.4]
  recA (LN047_07935): recombination protein RecA [K03553]
  recX (LN047_07940): regulatory protein [K03565]
  recO (LN047_06565): DNA repair protein RecO (recombination protein O) [K03584]
  recN (LN047_05265): DNA repair protein RecN (Recombination protein N) [K03631]
  recQ (LN047_05010): ATP-dependent DNA helicase RecQ [K03654; EC 5.6.2.4]
  recJ (LN047_16270): single-stranded-DNA-specific exonuclease [K07462; EC 3.1.-.-]
